One subsystem of AGORA 1.03 Pseudomonas monteilii NBRC 103158 = DSM 14164, a genome-scale metabolic model of Pseudomonas monteilii NBRC 103158 = DSM 14164: 3 reactions and 6 genes.

- 4-hydroxybenzoate + H+ ⇌ CO2 + Phenol in the cytosol. 4 hydroxybenzoate carboxy lyase phenol forming, encoded by g.242449.CDS.339.
- 4-nitrophenyl phosphate(2-) + H2O → H+ + phosphate + 4-Hydroxynitrobenzene, p-Nitrophenol in the cytosol. 4-Nitrophenyl phosphate phosphohydrolase, encoded by g.242449.CDS.5725.
- Benzamide + H2O → benzoate + Ammonium in the cytosol. Acylamide aminohydrolase, encoded by g.242449.CDS.1844 or g.242449.CDS.1336 or g.242449.CDS.2663 or g.242449.CDS.5653.

Genes: g.242449.CDS.339, g.242449.CDS.5725, g.242449.CDS.1844, g.242449.CDS.1336, g.242449.CDS.2663, g.242449.CDS.5653

Subsystem: Aminobenzoate degradation